ecModel_batch (SysBioChalmers/EnzymeConstrained_humanModels): Beta oxidation of branched-chain fatty acids (mitochondrial)
Organism: Homo sapiens
13 reactions and 9 genes.

reaction | equation | compartment | EC | gene rule | PMID
(No1) | 4(R),8-dimethyl-nonanoyl-CoA [mitochondria] + FAD [mitochondria] + 1.4468e-05 prot_P11310 [extracellular] -> 4(R),8-dimethyl-trans-2-nonenoyl-CoA [mitochondria] + FADH2 [mitochondria] | several | - | ACADM | -
(No1) | 4(R),8-dimethyl-trans-2-nonenoyl-CoA [mitochondria] + H2O [mitochondria] + 4.9017e-08 prot_P30084 [extracellular] + 4.9017e-08 prot_P40939 [extracellular] + 4.9017e-08 prot_Q08426 [extracellular] -> 3(S)-hydroxy-4(R),8-dimethyl-nonanoyl-CoA [mitochondria] | several | - | HADHA and EHHADH and ECHS1 | -
(No1) | 3(S)-hydroxy-4(R),8-dimethyl-nonanoyl-CoA [mitochondria] + NAD+ [mitochondria] + 1.5288e-07 prot_P40939 [extracellular] + 1.5288e-07 prot_Q16836 [extracellular] + 1.5288e-07 prot_Q99714 [extracellular] -> 3-oxo-4(R),8-dimethyl-nonanoyl-CoA [mitochondria] + H+ [mitochondria] + NADH [mitochondria] | several | - | HSD17B10 and HADHA and HADH | -
(No1) | 3-oxo-4(R),8-dimethyl-nonanoyl-CoA [mitochondria] + CoA [mitochondria] + 1.8769e-05 prot_P40939 [extracellular] + 1.8769e-05 prot_P42765 [extracellular] + 1.8769e-05 prot_P55084 [extracellular] -> 2(R),6-dimethyl-heptanoyl-CoA [mitochondria] + acetyl-CoA [mitochondria] | several | - | HADHA and HADHB and ACAA2 | -
(No1) | 2(R),6-dimethyl-heptanoyl-CoA [mitochondria] + 4.5612e-06 prot_Q9UHK6 [extracellular] -> 2(S),6-dimethyl-heptanoyl-CoA [mitochondria] | several | - | AMACR | -
(No1) | 2(S),6-dimethyl-heptanoyl-CoA [mitochondria] + FAD [mitochondria] + 1.4468e-05 prot_P11310 [extracellular] -> 2,6-dimethyl-trans-2-heptenoyl-CoA [mitochondria] + FADH2 [mitochondria] | several | - | ACADM | -
(No1) | 2,6-dimethyl-trans-2-heptenoyl-CoA [mitochondria] + H2O [mitochondria] + 4.9017e-08 prot_P30084 [extracellular] + 4.9017e-08 prot_P40939 [extracellular] + 4.9017e-08 prot_Q08426 [extracellular] -> 3(S)-hydroxy-2(S),6-dimethyl-heptanoyl-CoA [mitochondria] | several | - | HADHA and EHHADH and ECHS1 | -
(No1) | 3(S)-hydroxy-2(S),6-dimethyl-heptanoyl-CoA [mitochondria] + NAD+ [mitochondria] + 1.5288e-07 prot_P40939 [extracellular] + 1.5288e-07 prot_Q16836 [extracellular] + 1.5288e-07 prot_Q99714 [extracellular] -> 3-oxo-(2S)-methylisocapryloyl-CoA [mitochondria] + H+ [mitochondria] + NADH [mitochondria] | several | - | HSD17B10 and HADHA and HADH | -
(No1) | 3-oxo-(2S)-methylisocapryloyl-CoA [mitochondria] + CoA [mitochondria] + 1.8769e-05 prot_P40939 [extracellular] + 1.8769e-05 prot_P42765 [extracellular] + 1.8769e-05 prot_P55084 [extracellular] -> 4-methyl-pentanoyl-CoA [mitochondria] + propanoyl-CoA [mitochondria] | several | - | HADHA and HADHB and ACAA2 | -
(No1) | 4-methyl-pentanoyl-CoA [mitochondria] + FAD [mitochondria] + 1.4468e-05 prot_P11310 [extracellular] -> 4-methyl-trans-2-pentenoyl-CoA [mitochondria] + FADH2 [mitochondria] | several | - | ACADM | -
(No1) | 4-methyl-trans-2-pentenoyl-CoA [mitochondria] + H2O [mitochondria] + 4.9017e-08 prot_P30084 [extracellular] + 4.9017e-08 prot_P40939 [extracellular] + 4.9017e-08 prot_Q08426 [extracellular] -> 3(S)-hydroxy-4-methyl-pentanoyl-CoA [mitochondria] | several | - | HADHA and EHHADH and ECHS1 | -
(No1) | 3(S)-hydroxy-4-methyl-pentanoyl-CoA [mitochondria] + NAD+ [mitochondria] + 1.5288e-07 prot_P40939 [extracellular] + 1.5288e-07 prot_Q16836 [extracellular] + 1.5288e-07 prot_Q99714 [extracellular] -> 3-oxo-4-methyl-pentanoyl-CoA [mitochondria] + H+ [mitochondria] + NADH [mitochondria] | several | - | HSD17B10 and HADHA and HADH | -
(No1) | 3-oxo-4-methyl-pentanoyl-CoA [mitochondria] + CoA [mitochondria] + 1.8769e-05 prot_P40939 [extracellular] + 1.8769e-05 prot_P42765 [extracellular] + 1.8769e-05 prot_P55084 [extracellular] -> acetyl-CoA [mitochondria] + isobutyryl-CoA [mitochondria] | several | - | HADHA and HADHB and ACAA2 | -